EMBL GEMs Acaryochloris marina MBIC11017: Anaplerotic Reactions
Organism: Acaryochloris marina MBIC11017
4 reactions and 4 genes.
The model file names no subsystems; reactions are grouped by the subsystem or pathway that their identifiers have in BiGG, VMH, KEGG or MetaCyc, so a group may be only a fragment of its pathway.

1. Malic enzyme (NADP), EC 1.1.1.40
   L-Malate + Nicotinamide adenine dinucleotide phosphate → CO2 + Nicotinamide adenine dinucleotide phosphate - reduced + Pyruvate  (cytosol)
   Genes: WP_012164253.1

2. Inorganic diphosphatase, EC 3.6.1.1
   H2O + Diphosphate → H+ + 2 Phosphate  (cytosol)
   Genes: WP_012161209.1 or WP_012162791.1

3. Inorganic triphosphatase, EC 3.6.1.25
   H2O + Inorganic triphosphate → H+ + Phosphate + Diphosphate  (cytosol)
   Genes: WP_012161209.1

4. Phosphoenolpyruvate carboxylase, EC 4.1.1.31
   CO2 + H2O + Phosphoenolpyruvate → H+ + Oxaloacetate + Phosphate  (cytosol)
   Genes: WP_012164844.1